One subsystem of blankName (saracardoso/Metabolic_Models), a genome-scale metabolic model of Homo sapiens: 55 reactions and 11 genes.

reaction | equation | compartment | EC | gene rule | PMID
MAR02942 | AMP + lauroyl-CoA + PPi => ATP + CoA + lauric acid | endoplasmic reticulum | 6.2.1.3 | ACSL4 or ACSBG1 or ACSL3 or ACSBG2 or SLC27A2 or ACSL1 or ACSL6 or ACSL5 or MEIKIN | - Closed in the default model.
MAR02943 | AMP + PPi + tridecanoyl-CoA => ATP + CoA + tridecylic acid | endoplasmic reticulum | 6.2.1.3 | ACSL4 or ACSBG1 or ACSL3 or ACSBG2 or SLC27A2 or ACSL1 or ACSL6 or ACSL5 or MEIKIN | - Closed in the default model.
MAR02944 | AMP + myristoyl-CoA + PPi => ATP + CoA + myristic acid | endoplasmic reticulum | 6.2.1.3 | ACSL4 or ACSBG1 or ACSL3 or ACSBG2 or SLC27A2 or ACSL1 or ACSL6 or ACSL5 or MEIKIN | - Closed in the default model.
MAR02945 | 5-tetradecenoyl-CoA + AMP + PPi => ATP + CoA + physeteric acid | endoplasmic reticulum | 6.2.1.3 | ACSL4 or ACSBG1 or ACSL3 or ACSBG2 or SLC27A2 or ACSL1 or ACSL6 or ACSL5 or MEIKIN | - Closed in the default model.
MAR02946 | (9E)-tetradecenoic acid + ATP + CoA => (9E)-tetradecenoyl-CoA + AMP + PPi | endoplasmic reticulum | 6.2.1.3 | ACSL4 or ACSBG1 or ACSL3 or ACSBG2 or SLC27A2 or ACSL1 or ACSL6 or ACSL5 or MEIKIN | - Closed in the default model.
MAR02947 | (7Z)-tetradecenoic acid + ATP + CoA => (7Z)-tetradecenoyl-CoA + AMP + PPi | endoplasmic reticulum | 6.2.1.3 | ACSL4 or ACSBG1 or ACSL3 or ACSBG2 or SLC27A2 or ACSL1 or ACSL6 or ACSL5 or MEIKIN | - Closed in the default model.
MAR02948 | AMP + pentadecanoyl-CoA + PPi => ATP + CoA + pentadecylic acid | endoplasmic reticulum | 6.2.1.3 | ACSL4 or ACSBG1 or ACSL3 or ACSBG2 or SLC27A2 or ACSL1 or ACSL6 or ACSL5 or MEIKIN | - Closed in the default model.
MAR02949 | AMP + palmitoyl-CoA + PPi => ATP + CoA + palmitate | endoplasmic reticulum | 6.2.1.3 | ACSL4 or ACSBG1 or ACSL3 or ACSBG2 or SLC27A2 or ACSL1 or ACSL6 or ACSL5 or MEIKIN | 8584017, 10548543, 17379924, 17681178, 10548543 Closed in the default model.
MAR02951 | 7-hexadecenoyl-CoA + AMP + PPi => 7-palmitoleic acid + ATP + CoA | endoplasmic reticulum | 6.2.1.3 | ACSL4 or ACSBG1 or ACSL3 or ACSBG2 or SLC27A2 or ACSL1 or ACSL6 or ACSL5 or MEIKIN | - Closed in the default model.
MAR02952 | AMP + palmitoleoyl-CoA + PPi <=> ATP + CoA + palmitolate | endoplasmic reticulum | 6.2.1.3 | ACSL4 or ACSBG1 or ACSL3 or ACSBG2 or SLC27A2 or ACSL1 or ACSL6 or ACSL5 or MEIKIN | 8584017, 9784915, 10479480
MAR02954 | AMP + heptadecanoyl-CoA + PPi => ATP + CoA + margaric acid | endoplasmic reticulum | 6.2.1.3 | ACSL4 or ACSBG1 or ACSL3 or ACSBG2 or SLC27A2 or ACSL1 or ACSL6 or ACSL5 or MEIKIN | - Closed in the default model.
MAR02955 | (10Z)-heptadecenoic acid + ATP + CoA => (10Z)-heptadecenoyl-CoA + AMP + PPi | endoplasmic reticulum | 6.2.1.3 | ACSL4 or ACSBG1 or ACSL3 or ACSBG2 or SLC27A2 or ACSL1 or ACSL6 or ACSL5 or MEIKIN | - Closed in the default model.
MAR02956 | 9-heptadecenoyl-CoA + AMP + PPi => 9-heptadecylenic acid + ATP + CoA | endoplasmic reticulum | 6.2.1.3 | ACSL4 or ACSBG1 or ACSL3 or ACSBG2 or SLC27A2 or ACSL1 or ACSL6 or ACSL5 or MEIKIN | - Closed in the default model.
MAR02957 | AMP + PPi + stearoyl-CoA => ATP + CoA + stearate | endoplasmic reticulum | 6.2.1.3 | ACSL4 or ACSBG1 or ACOT2 or ACSL3 or ACSBG2 or SLC27A2 or ACSL1 or ACSL6 or ACOT4 or ACSL5 or MEIKIN | 8584017 Closed in the default model.
MAR02959 | ATP + CoA + oleate => AMP + oleoyl-CoA + PPi | endoplasmic reticulum | 6.2.1.3 | ACSL4 or ACSBG1 or ACSL3 or ACSBG2 or SLC27A2 or ACSL1 or ACSL6 or ACSL5 or MEIKIN | 8584017 Closed in the default model.
MAR02961 | (9E)-octadecenoyl-CoA + AMP + PPi => ATP + CoA + elaidate | endoplasmic reticulum | 6.2.1.3 | ACSL4 or ACSBG1 or ACSL3 or ACSBG2 or SLC27A2 or ACSL1 or ACSL6 or ACSL5 or MEIKIN | - Closed in the default model.
MAR02962 | (13Z)-octadecenoic acid + ATP + CoA => (13Z)-octadecenoyl-CoA + AMP + PPi | endoplasmic reticulum | 6.2.1.3 | ACSL4 or ACSBG1 or ACSL3 or ACSBG2 or SLC27A2 or ACSL1 or ACSL6 or ACSL5 or MEIKIN | - Closed in the default model.
MAR02963 | AMP + cis-vaccenoyl-CoA + PPi => ATP + cis-vaccenic acid + CoA | endoplasmic reticulum | 6.2.1.3 | ACSL4 or ACSBG1 or ACSL3 or ACSBG2 or SLC27A2 or ACSL1 or ACSL6 or ACSL5 or MEIKIN | - Closed in the default model.
MAR02964 | (6Z,9Z)-octadecadienoic acid + ATP + CoA => (6Z,9Z)-octadecadienoyl-CoA + AMP + PPi | endoplasmic reticulum | 6.2.1.3 | ACSL4 or ACSBG1 or ACSL3 or ACSBG2 or SLC27A2 or ACSL1 or ACSL6 or ACSL5 or MEIKIN | - Closed in the default model.
MAR02965 | AMP + nonadecanoyl-CoA + PPi => ATP + CoA + nonadecylic acid | endoplasmic reticulum | 6.2.1.3 | ACSL4 or ACSBG1 or ACSL3 or ACSBG2 or SLC27A2 or ACSL1 or ACSL6 or ACSL5 or MEIKIN | - Closed in the default model.
MAR02966 | AMP + eicosanoyl-CoA + PPi => ATP + CoA + eicosanoate | endoplasmic reticulum | 6.2.1.3 | ACSL4 or ACSBG1 or ACSL3 or ACSBG2 or SLC27A2 or ACSL1 or ACSL6 or ACSL5 or MEIKIN | - Closed in the default model.
MAR02967 | (11Z)-eicosenoyl-CoA + AMP + PPi => ATP + cis-gondoic acid + CoA | endoplasmic reticulum | 6.2.1.3 | ACSL4 or ACSBG1 or ACSL3 or ACSBG2 or SLC27A2 or ACSL1 or ACSL6 or ACSL5 or MEIKIN | - Closed in the default model.
MAR02968 | (13Z)-eicosenoic acid + ATP + CoA => (13Z)-eicosenoyl-CoA + AMP + PPi | endoplasmic reticulum | 6.2.1.3 | ACSL4 or ACSBG1 or ACSL3 or ACSBG2 or SLC27A2 or ACSL1 or ACSL6 or ACSL5 or MEIKIN | - Closed in the default model.
MAR02969 | 9-eicosenoic acid + ATP + CoA => 9-eicosenoyl-CoA + AMP + PPi | endoplasmic reticulum | 6.2.1.3 | ACSL4 or ACSBG1 or ACSL3 or ACSBG2 or SLC27A2 or ACSL1 or ACSL6 or ACSL5 or MEIKIN | - Closed in the default model.
MAR02970 | (8Z,11Z)-eicosadienoyl-CoA + AMP + PPi => 8,11-eicosadienoic acid + ATP + CoA | endoplasmic reticulum | 6.2.1.3 | ACSL4 or ACSBG1 or ACSL3 or ACSBG2 or SLC27A2 or ACSL1 or ACSL6 or ACSL5 or MEIKIN | - Closed in the default model.
MAR02971 | (5Z,8Z,11Z)-eicosatrienoyl-CoA + AMP + PPi => ATP + CoA + mead acid | endoplasmic reticulum | 6.2.1.3 | ACSL4 or ACSBG1 or ACSL3 or ACSBG2 or SLC27A2 or ACSL1 or ACSL6 or ACSL5 or MEIKIN | - Closed in the default model.
MAR02972 | AMP + heneicosanoyl-CoA + PPi => ATP + CoA + henicosanoic acid | endoplasmic reticulum | 6.2.1.3 | ACSL4 or ACSBG1 or ACSL3 or ACSBG2 or SLC27A2 or ACSL1 or ACSL6 or ACSL5 or MEIKIN | - Closed in the default model.
MAR02973 | AMP + docosanoyl-CoA + PPi <=> ATP + behenic acid + CoA | endoplasmic reticulum | 6.2.1.3 | ACSL4 or ACSBG1 or ACSL3 or ACSBG2 or SLC27A2 or ACSL1 or ACSL6 or ACSL5 or MEIKIN | -
MAR02974 | (13Z)-docosenoyl-CoA + AMP + PPi => ATP + cis-erucic acid + CoA | endoplasmic reticulum | 6.2.1.3 | ACSL4 or ACSBG1 or ACSL3 or ACSBG2 or SLC27A2 or ACSL1 or ACSL6 or ACSL5 or MEIKIN | - Closed in the default model.
MAR02975 | (11Z)-docosenoyl-CoA + AMP + PPi => ATP + cis-cetoleic acid + CoA | endoplasmic reticulum | 6.2.1.3 | ACSL4 or ACSBG1 or ACSL3 or ACSBG2 or SLC27A2 or ACSL1 or ACSL6 or ACSL5 or MEIKIN | - Closed in the default model.
MAR02976 | AMP + PPi + tricosanoyl-CoA => ATP + CoA + tricosanoic acid | endoplasmic reticulum | 6.2.1.3 | ACSL4 or ACSBG1 or ACSL3 or ACSBG2 or SLC27A2 or ACSL1 or ACSL6 or ACSL5 or MEIKIN | - Closed in the default model.
MAR02977 | AMP + PPi + tetracosanoyl-CoA => ATP + CoA + lignocerate | endoplasmic reticulum | 6.2.1.3 | ACSL4 or ACSBG1 or ACSL3 or ACSBG2 or SLC27A2 or ACSL1 or ACSL6 or ACSL5 or MEIKIN | - Closed in the default model.
MAR02978 | (15Z)-tetracosenoyl-CoA + AMP + PPi => ATP + CoA + nervonic acid | endoplasmic reticulum | 6.2.1.3 | ACSL4 or ACSBG1 or ACSL3 or ACSBG2 or SLC27A2 or ACSL1 or ACSL6 or ACSL5 or MEIKIN | - Closed in the default model.
MAR02979 | AMP + hexacosanoyl-CoA + PPi => ATP + cerotic acid + CoA | endoplasmic reticulum | 6.2.1.3 | ACSL4 or ACSBG1 or ACSL3 or ACSBG2 or SLC27A2 or ACSL1 or ACSL6 or ACSL5 or MEIKIN | - Closed in the default model.
MAR02980 | AMP + hexacosenoyl-CoA + PPi => ATP + CoA + ximenic acid | endoplasmic reticulum | 6.2.1.3 | ACSL4 or ACSBG1 or ACSL3 or ACSBG2 or SLC27A2 or ACSL1 or ACSL6 or ACSL5 or MEIKIN | - Closed in the default model.
MAR02981 | AMP + linolenoyl-CoA + PPi => ATP + CoA + linolenate | endoplasmic reticulum | 6.2.1.3 | ACSL4 or ACSBG1 or ACSL3 or ACSBG2 or SLC27A2 or ACSL1 or ACSL6 or ACSL5 or MEIKIN | - Closed in the default model.
MAR02982 | (6Z,9Z,12Z,15Z)-octadecatetraenoyl-CoA + AMP + PPi => ATP + CoA + stearidonic acid | endoplasmic reticulum | 6.2.1.3 | ACSL4 or ACSBG1 or ACSL3 or ACSBG2 or SLC27A2 or ACSL1 or ACSL6 or ACSL5 or MEIKIN | - Closed in the default model.
MAR02983 | (8Z,11Z,14Z,17Z)-eicosatetraenoyl-CoA + AMP + PPi => ATP + CoA + omega-3-arachidonic acid | endoplasmic reticulum | 6.2.1.3 | ACSL4 or ACSBG1 or ACSL3 or ACSBG2 or SLC27A2 or ACSL1 or ACSL6 or ACSL5 or MEIKIN | - Closed in the default model.
MAR02984 | (5Z,8Z,11Z,14Z,17Z)-eicosapentaenoyl-CoA + AMP + PPi <=> ATP + CoA + EPA | endoplasmic reticulum | 6.2.1.3 | ACSL4 or ACSBG1 or ACSL3 or ACSBG2 or SLC27A2 or ACSL1 or ACSL6 or ACSL5 or MEIKIN | 10479480, 9784915, 10479480, 9784915
MAR02985 | (7Z,10Z,13Z,16Z,19Z)-docosapentaenoyl-CoA + AMP + PPi => ATP + CoA + DPA | endoplasmic reticulum | 6.2.1.3 | ACSL4 or ACSBG1 or ACSL3 or ACSBG2 or SLC27A2 or ACSL1 or ACSL6 or ACSL5 or MEIKIN | - Closed in the default model.
MAR02986 | (9Z,12Z,15Z,18Z,21Z)-TPA + ATP + CoA => (9Z,12Z,15Z,18Z,21Z)-tetracosapentaenoyl-CoA + AMP + PPi | endoplasmic reticulum | 6.2.1.3 | ACSL4 or ACSBG1 or ACSL3 or ACSBG2 or SLC27A2 or ACSL1 or ACSL6 or ACSL5 or MEIKIN | - Closed in the default model.
MAR02987 | (6Z,9Z,12Z,15Z,18Z,21Z)-THA + ATP + CoA => (6Z,9Z,12Z,15Z,18Z,21Z)-tetracosahexaenoyl-CoA + AMP + PPi | endoplasmic reticulum | 6.2.1.3 | ACSL4 or ACSBG1 or ACSL3 or ACSBG2 or SLC27A2 or ACSL1 or ACSL6 or ACSL5 or MEIKIN | 9784915, 9784915 Closed in the default model.
MAR02988 | (4Z,7Z,10Z,13Z,16Z,19Z)-docosahexaenoyl-CoA + AMP + PPi => ATP + CoA + DHA | endoplasmic reticulum | 6.2.1.3 | ACSL4 or ACSBG1 or ACSL3 or ACSBG2 or SLC27A2 or ACSL1 or ACSL6 or ACSL5 or MEIKIN | - Closed in the default model.
MAR02989 | (11Z,14Z,17Z)-eicosatrienoic acid + ATP + CoA => (11Z,14Z,17Z)-eicosatrienoyl-CoA + AMP + PPi | endoplasmic reticulum | 6.2.1.3 | ACSL4 or ACSBG1 or ACSL3 or ACSBG2 or SLC27A2 or ACSL1 or ACSL6 or ACSL5 or MEIKIN | - Closed in the default model.
MAR02990 | 13,16,19-docosatrienoic acid + ATP + CoA => 13,16,19-docosatrienoyl-CoA + AMP + PPi | endoplasmic reticulum | 6.2.1.3 | ACSL4 or ACSBG1 or ACSL3 or ACSBG2 or SLC27A2 or ACSL1 or ACSL6 or ACSL5 or MEIKIN | - Closed in the default model.
MAR02991 | AMP + linoleoyl-CoA + PPi <=> ATP + CoA + linoleate | endoplasmic reticulum | 6.2.1.3 | ACSL4 or ACSBG1 or ACSL3 or ACSBG2 or SLC27A2 or ACSL1 or ACSL6 or ACSL5 or MEIKIN | 8584017
MAR02992 | AMP + gamma-linolenoyl-CoA + PPi => ATP + CoA + gamma-linolenate | endoplasmic reticulum | 6.2.1.3 | ACSL4 or ACSBG1 or ACSL3 or ACSBG2 or SLC27A2 or ACSL1 or ACSL6 or ACSL5 or MEIKIN | 8584017 Closed in the default model.
MAR02994 | AMP + dihomo-gamma-linolenoyl-CoA + PPi <=> ATP + CoA + dihomo-gamma-linolenate | endoplasmic reticulum | 6.2.1.3 | ACSL4 or ACSBG1 or ACSL3 or ACSBG2 or SLC27A2 or ACSL1 or ACSL6 or ACSL5 or MEIKIN | -
MAR02996 | AMP + arachidonyl-CoA + PPi => arachidonate + ATP + CoA | endoplasmic reticulum | 6.2.1.3 | ACSL4 or ACSBG1 or ACSL3 or ACSBG2 or SLC27A2 or ACSL1 or ACSL6 or ACSL5 or MEIKIN | 8584017, 12525535, 11889465 Closed in the default model.
MAR02998 | (7Z,10Z,13Z,16Z)-docosatetraenoyl-CoA + AMP + PPi => adrenic acid + ATP + CoA | endoplasmic reticulum | 6.2.1.3 | ACSL4 or ACSBG1 or ACSL3 or ACSBG2 or SLC27A2 or ACSL1 or ACSL6 or ACSL5 or MEIKIN | - Closed in the default model.
MAR02999 | (9Z,12Z,15Z,18Z)-TTA + ATP + CoA => (9Z,12Z,15Z,18Z)-tetracosatetraenoyl-CoA + AMP + PPi | endoplasmic reticulum | 6.2.1.3 | ACSL4 or ACSBG1 or ACSL3 or ACSBG2 or SLC27A2 or ACSL1 or ACSL6 or ACSL5 or MEIKIN | - Closed in the default model.
MAR03000 | (6Z,9Z,12Z,15Z,18Z)-TPA + ATP + CoA => (6Z,9Z,12Z,15Z,18Z)-tetracosapentaenoyl-CoA + AMP + PPi | endoplasmic reticulum | 6.2.1.3 | ACSL4 or ACSBG1 or ACSL3 or ACSBG2 or SLC27A2 or ACSL1 or ACSL6 or ACSL5 or MEIKIN | 10479480, 9784915, 10479480, 9784915 Closed in the default model.
MAR03001 | (4Z,7Z,10Z,13Z,16Z)-DPA + ATP + CoA => (4Z,7Z,10Z,13Z,16Z)-docosapentaenoyl-CoA + AMP + PPi | endoplasmic reticulum | 6.2.1.3 | ACSL4 or ACSBG1 or ACSL3 or ACSBG2 or SLC27A2 or ACSL1 or ACSL6 or ACSL5 or MEIKIN | - Closed in the default model.
MAR03002 | (11Z,14Z)-eicosadienoic acid + ATP + CoA => (11Z,14Z)-eicosadienoyl-CoA + AMP + PPi | endoplasmic reticulum | 6.2.1.3 | ACSL4 or ACSBG1 or ACSL3 or ACSBG2 or SLC27A2 or ACSL1 or ACSL6 or ACSL5 or MEIKIN | - Closed in the default model.
MAR03003 | (13Z,16Z)-docosadienoic acid + ATP + CoA => (13Z,16Z)-docosadienoyl-CoA + AMP + PPi | endoplasmic reticulum | 6.2.1.3 | ACSL4 or ACSBG1 or ACSL3 or ACSBG2 or SLC27A2 or ACSL1 or ACSL6 or ACSL5 or MEIKIN | - Closed in the default model.

Genes: ACSL4, ACSBG1, ACSL3, ACSBG2, SLC27A2, ACSL1, ACSL6, ACSL5, MEIKIN, ACOT2, ACOT4

Subsystem: Fatty acid activation (endoplasmic reticular)